Alternate Carbon and Nitrogen source, Dipeptide Metabolism in an organism or community that the file does not name
Subsystem of SRR9222355.asm1 (Gibbons-Lab/2021_microbiome_course_data), a genome-scale metabolic model of an organism or community that the file does not name. It holds 13 reactions and 1 gene.
The model file names no subsystems; reactions are grouped by the subsystem or pathway that their identifiers have in BiGG, VMH, KEGG or MetaCyc, so a group may be only a fragment of its pathway.

reaction | equation | compartment | EC | gene rule | PMID
Aminopeptidase  Ala His | L alaninylhistidine + H2O → L-Alanine + L-Histidine | cytosol | - | k79_91_46 | -
Aminopeptidase  Ala Leu | L alaninylleucine + H2O → L-Alanine + L-Leucine | cytosol | - | k79_91_46 | -
Hydrolysis of Leucylleucine in the small intestine for cellular uptake | H2O + Leucylleucine ⇌ 2 L-Leucine | cytosol | 3.4.13 | k79_91_46 | -
Aminopeptidase  Ala Thr | L alaninylthreonine + H2O → L-Alanine + L-Threonine | cytosol | - | k79_91_46 | -
Aminopeptidase  Ala Trp | L alaninyltryptophan + H2O → L-Alanine + L-Tryptophan | cytosol | - | k79_91_46 | -
Aminopeptidase  Gly Gln | L glycinylglutamine + H2O → L-Glutamine + Glycine | cytosol | - | k79_91_46 | -
Aminopeptidase  Gly Glu | L glycinylglutamate + H2O → L-Glutamate + Glycine | cytosol | - | k79_91_46 | -
Aminopeptidase  Gly Met | L Glycinylmethionine + H2O → Glycine + L-Methionine | cytosol | - | k79_91_46 | -
Aminopeptidase  Gly Ser | L glycinylserine + H2O → Glycine + L-Serine | cytosol | - | k79_91_46 | -
Aminopeptidase  His Gly | H2O + L histidinylglycine → Glycine + L-Histidine | cytosol | - | k79_91_46 | -
Aminopeptidase  His His | H2O + L histidinylhistidine → 2 L-Histidine | cytosol | - | k79_91_46 | -
Hydrolysis of glycylycine for uptake | Glycylglycine + H2O → 2 Glycine | cytosol | - | k79_91_46 | -
Hydrolysis of glycylphenylalanine | Glycylphenylalanine + H2O → Glycine + L-Phenylalanine | cytosol | 3.4.11.2 | k79_91_46 | -